One subsystem of 1882754.0 (lanl/friendlyNets), a genome-scale metabolic model of Clostridium sp. DSM 4029: 3 reactions and 4 genes.
The model file names no subsystems; reactions are grouped by the subsystem or pathway that their identifiers have in BiGG, VMH, KEGG or MetaCyc, so a group may be only a fragment of its pathway.

reaction | equation | compartment | EC | gene rule | PMID
(S)-3-Hydroxybutanoyl-CoA:NADP+ oxidoreductase | NADP + (S)-3-Hydroxybutyryl-CoA ⇌ NADPH + Acetoacetyl-CoA + H+ | cytosol | 1.1.1.157 | WP_268062511.1 or WP_268061319.1 | -
Succinyl-CoA:3-oxoadipate CoA-transferase | Succinyl-CoA + 3-Oxoadipate + 5 H+ ⇌ 3-Oxoadipyl-CoA + Succinate | cytosol | 2.8.3.6 | WP_268062640.1 | -
4-Carboxymuconolactone carboxy-lyase | 4-Carboxymuconolactone + H+ → 3-oxoadipate-enol-lactone + CO2 | cytosol | 4.1.1.44 | WP_268061224.1 | -

Genes: WP_268062511.1, WP_268061319.1, WP_268062640.1, WP_268061224.1

Subsystem: Benzoate degradation